# De Novo Triacylglycerol Biosynthesis TG(22:0/13:0/i-22:0) (SMP0106085, PW107126)

Organism: Rattus norvegicus
Category: Metabolic

## Description
A triglyceride (TG, triacylglycerol, TAG, or triacylglyceride) is an ester derived from glycerol and three fatty acids. Triglycerides are the main constituents of body fat in humans and other animals, as well as vegetable fat. They are also present in the blood to enable the bidirectional transference of adipose fat and blood glucose from the liver, and are a major component of human skin oils (Wikipedia). De novo biosynthesis of triglycerides is also known as the phosphatidic acid pathway, and it is mainly associated with the liver and adipose tissue. All membrane-localized enzymes are coloured dark green in the image. First, dihydroxyacetone phosphate (or glycerone phosphate) from glycolysis is used by the cytosolic enzyme glycerol-3-phosphate dehydrogenase [NAD(+)] to synthesize sn-glycerol 3-phosphate. Second, the mitochondrial outer membrane enzyme glycerol-3-phosphate acyltransferase esterifies an acyl-group to the sn-1 position of sn-glycerol 3-phosphate to form 1-acyl-sn-glycerol 3-phosphate (lysophosphatidic acid or LPA). The next three steps are localized to the endoplasmic reticulum membrane. The enzyme 1-acyl-sn-glycerol-3-phosphate acyltransferase converts LPA into phosphatidic acid (1,2-diacyl-sn-glycerol 3-phosphate) by esterifying an acyl-group to the sn-2 position of the glycerol backbone. Next, magnesium-dependent phosphatidate phosphatase catalyzes the conversion of phosphatidic acid into diacylglycerol. Last, the enzyme diacylglycerol O-acyltransferase synthesizes triacylglycerol from diacylglycerol and a fatty acyl-CoA.

## Reactions
1. NADH + Dihydroxyacetone phosphate + Hydrogen Ion => NAD + Glycerol 3-phosphate; catalysed by Glycerol-3-phosphate dehydrogenase [NAD(+)], cytoplasmic (Gpd1l)
2. Docosanoyl-CoA + Glycerol 3-phosphate => Coenzyme A + LPA(22:0/0:0); catalysed by Glycerol-3-phosphate acyltransferase 2, mitochondrial (Gpat2)
3. Transport: LPA(22:0/0:0) [Mitochondrial Outer Membrane] => LPA(22:0/0:0) [Endoplasmic Reticulum Membrane]
4. Tridecanoyl-CoA + LPA(22:0/0:0) => Coenzyme A + PA(22:0/13:0); catalysed by 1-acylglycerol-3-phosphate O-acyltransferase 1
5. PA(22:0/13:0) + Water => Phosphate + DG(22:0/13:0/0:0); catalysed by Lipin 2
6. Isodocosanoyl-CoA + DG(22:0/13:0/0:0) => TG(22:0/13:0/i-22:0) + Coenzyme A; catalysed by Diacylglycerol O-acyltransferase (Dgat1)

## Linked pathways
Glycolysis via Dihydroxyacetone phosphate

## Proteins
Glycerol-3-phosphate dehydrogenase [NAD(+)] (Gpd1l, D3ZAP9); Glycerol-3-phosphate acyltransferase 2, mitochondrial (Gpat2, D3ZI76); 1-acylglycerol-3-phosphate O-acyltransferase 1; Lipin 2; Diacylglycerol O-acyltransferase 1 (Dgat1, Q9ERM3)

## Metabolites
Coenzyme A; DG(22:0/13:0/0:0); Dihydroxyacetone phosphate; Docosanoyl-CoA; Glycerol 3-phosphate; Hydrogen Ion; Isodocosanoyl-CoA; LPA(22:0/0:0); NAD; NADH; PA(22:0/13:0); Phosphate; TG(22:0/13:0/i-22:0); Tridecanoyl-CoA; Water